A KEGG organism pathway
Organism: Paenibacillus sp. JNUCC32 (Prokaryotes > Bacteria > Bacilli > Paenibacillus)
Derived from the reference map by orthology, which does not show that the pathway is active here.
Only part of this genome's gene assignments is listed here.

[Reaction sequence 1 (genes listed for only part of it)]
(1) L-Aspartate => 4-Phospho-L-aspartate. Reaction R00480.
(2) 4-Phospho-L-aspartate => L-Aspartate 4-semialdehyde. L-Aspartate 4-semialdehyde + Orthophosphate + NADP+ <=> 4-Phospho-L-aspartate + NADPH + H+ (R02291, EC 1.2.1.11). Catalysed by aspartate-semialdehyde dehydrogenase: asd (JNUCC32_11805).
(3) L-Aspartate 4-semialdehyde => (2S,4S)-4-Hydroxy-2,3,4,5-tetrahydrodipicolinate. L-Aspartate 4-semialdehyde + Pyruvate <=> (2S,4S)-4-Hydroxy-2,3,4,5-tetrahydrodipicolinate + H2O (R10147, EC 4.3.3.7). Catalysed by 4-hydroxy-tetrahydrodipicolinate synthase: dapA (JNUCC32_05260).
(4) (2S,4S)-4-Hydroxy-2,3,4,5-tetrahydrodipicolinate => 2,3,4,5-Tetrahydrodipicolinate. Reaction R04198 or R04199.
(5) 2,3,4,5-Tetrahydrodipicolinate <=> LL-2,6-Diaminoheptanedioate. Reaction R07613.
(6) LL-2,6-Diaminoheptanedioate <=> meso-2,6-Diaminoheptanedioate (R02735, EC 5.1.1.7). Catalysed by diaminopimelate epimerase: JNUCC32_15645.
(7) meso-2,6-Diaminoheptanedioate => L-Lysine. meso-2,6-Diaminoheptanedioate <=> L-Lysine + CO2 (R00451, EC 4.1.1.20). Catalysed by diaminopimelate decarboxylase: lysA (JNUCC32_14625).

[Further reactions]
  meso-2,6-Diaminoheptanedioate => UDP-N-acetylmuramoyl-L-alanyl-gamma-D-glutamyl-meso-2,6-diaminopimelate. ATP + UDP-N-acetylmuramoyl-L-alanyl-D-glutamate + meso-2,6-Diaminoheptanedioate <=> ADP + Orthophosphate + UDP-N-acetylmuramoyl-L-alanyl-gamma-D-glutamyl-meso-2,6-diaminopimelate (R02788, EC 6.3.2.13). Catalysed by UDP-N-acetylmuramoyl-L-alanyl-D-glutamate--2,6-diaminopimelate ligase: JNUCC32_16310.

This pathway is Lysine biosynthesis - Paenibacillus sp. JNUCC32.
KEGG pathway pajn00300
Class: Metabolism > Amino acid metabolism

[Modules complete in this genome]
  Lysine biosynthesis, DAP dehydrogenase pathway, aspartate => lysine (M00526)
  Lysine biosynthesis, DAP aminotransferase pathway, aspartate => lysine (M00527)
